Cell wall biosynthesis in Salmonella enterica subsp enterica serovar Newport str CVM 37978
Subsystem of AGORA2 Salmonella enterica subsp enterica serovar Newport str CVM 37978, a genome-scale metabolic model of Salmonella enterica subsp enterica serovar Newport str CVM 37978, version 2.01. It holds 38 reactions and 40 genes.

1. R07384
   CMP + 2 H+ + Plasmenylethanolamine ⇌ 1-Alkenyl-2-acylglycerol + CDP-ethanolamine(1-)  (cytosol)
   Genes: WP_000964138.1 or SEEN978_RS32560

2. Ethanolamine ammonia-lyase, EC 4.3.1.7
   Ethanolamine → Acetaldehyde + Ammonium  (cytosol)
   Genes: (SEEN978_RS37805 or WP_000769990.1) or (WP_000372354.1 or SEEN978_RS37810) or (WP_000423763.1 or SEEN978_RS26795)

3. Ethanolamine phosphorylase, EC 4.99.1.-
   Ethanolamine + phosphate → (2-Aminoethyl)phosphonate + Hydrogen peroxide  (cytosol)
   Genes: SEEN978_RS35840 or SEEN978_RS39335

4. glucosamine-1-phosphate N-acetyltransferase, EC 2.3.1.157
   Acetyl-CoA + D-Glucosamine 1-phosphate → N-Acetyl-D-glucosamine 1-phosphate + CoA + H+  (cytosol)
   Genes: 858310.3.1938_5_4.peg

5. glutamine synthetase (uaaAgld), EC 6.3.1.2
   ATP + Ammonium + Undecaprenyl-diphospho-N-acetylmuramoyl-(N-acetylglucosamine)-L-alanyl-D-glutamyl-L-lysyl-D-alanyl-D-alanine → ADP + H+ + phosphate + Undecaprenyl-diphospho-N-acetylmuramoyl-(N-acetylglucosamine)-L-alanyl-D-glutaminyl-L-lysyl-D-alanyl-D-alanine  (cytosol)
   Genes: SEEN978_RS32865

6. Hexadecanoyl(palmitoyl)-glycerol-3-phosphate O-acyltransferase
   Glycerol 3-phosphate + fa6coa,Iso-C16:0 CoA Isohexadecanoyl-CoA ⇌ 1-hexadecanoyl-sn-glycerol 3-phosphate + CoA  (cytosol)
   Genes: (SEEN978_RS28420 or WP_001272784.1) or (SEEN978_RS26995 and SEEN978_RS25390)

7. phosphoglucosamine mutase, EC 5.4.2.10
   D-Glucosamine 1-phosphate ⇌ D-Glucosamine 6-phosphate  (cytosol)
   Genes: 858310.3.3948_3.peg

8. Stearoyl-glycerol-3-phosphate O-acyltransferase
   Glycerol 3-phosphate + Stearoyl-CoA (n-C18:0CoA) → 1-octadecanoyl-sn-glycerol 3-phosphate + CoA  (cytosol)
   Genes: (WP_001272784.1 or SEEN978_RS28420) or (SEEN978_RS26995 and SEEN978_RS25390)

9. Tetradecanoyl-CoA(myristoyl)-glycerol-3-phosphate O-acyltransferase
   Glycerol 3-phosphate + Tetradecanoyl-CoA (n-C14:0CoA) ⇌ 1-tetradecanoyl-sn-glycerol 3-phosphate + CoA  (cytosol)
   Genes: (WP_001272784.1 or SEEN978_RS28420) or (SEEN978_RS25390 and SEEN978_RS26995)

10. dTDP-4-amino-4,6-dideoxy-D-glucose transaminase, EC 2.6.1.59
   dTDP-4-dehydro-6-deoxy-alpha-D-glucose(2-) + L-glutamate → 2-Oxoglutarate + dTDP-4-amino-4,6-dideoxy-D-galactose  (cytosol)
   Genes: SEEN978_RS43695

11. dTDP-4-amino-4,6-dideoxy-D-glucose acetyltransferase, EC 2.3.1.210
   Acetyl-CoA + dTDP-4-amino-4,6-dideoxy-D-galactose → CoA + dTDP-4-acetamido-4,6-dideoxy-D-galactose + H+  (cytosol)
   Genes: SEEN978_RS43700

12. DTDP-4-Dehydrorhamnose 3, 5-Epimerase, EC 5.1.3.13
   dTDP-4-dehydro-6-deoxy-alpha-D-glucose(2-) → dTDP-4-dehydro-6-deoxy-L-mannose(2-)  (cytosol)
   Genes: SEEN978_RS39675 or WP_001533109.1

13. myristoyl-lipoteichoic acid synthesis (n=24), linked, N-acetylglucosamine substituted, EC 2.7.8.-
   Myristoyllipoteichoic acid (n=24), linked, unsubstituted + 24 UDP-N-acetyl-alpha-D-glucosamine(2-) ⇌ 24 H+ + Myristoyllipoteichoic acid (n=24), linked, N-acetyl-D-glucosamine + 24 UDP  (cytosol)
   Genes: SEEN978_RS43730

14. palmitoyl-lipoteichoic acid synthesis (n=24), linked, N-acetylglucosamine substituted, EC 2.7.8.-
   Palmitoyllipoteichoic acid (n=24), linked, unsubstituted + 24 UDP-N-acetyl-alpha-D-glucosamine(2-) ⇌ 24 H+ + Palmitoyllipoteichoic acid (n=24), linked, N-acetyl-D-glucosamine + 24 UDP  (cytosol)
   Genes: SEEN978_RS43730

15. stearoyl-lipoteichoic acid synthesis (n=24), linked, N-acetylglucosamine substituted, EC 2.7.8.-
   Stearoyllipoteichoic acid (n=24), linked, unsubstituted + 24 UDP-N-acetyl-alpha-D-glucosamine(2-) ⇌ 24 H+ + Stearoyllipoteichoic acid (n=24), linked, N-acetyl-D-glucosamine + 24 UDP  (cytosol)
   Genes: SEEN978_RS43730

16. anteisopentadecanoyl-lipoteichoic acid synthesis (n=24), linked, N-acetylglucosamine substituted, EC 2.7.8.-
   Anteisopentadecanoyllipoteichoic acid (n=24), linked, unsubstituted + 24 UDP-N-acetyl-alpha-D-glucosamine(2-) ⇌ Anteisopentadecanoyllipoteichoic acid (n=24), linked, N-acetyl-D-glucosamine + 24 H+ + 24 UDP  (cytosol)
   Genes: SEEN978_RS43730

17. anteisoheptadecanoyl-lipoteichoic acid synthesis (n=24), linked, N-acetylglucosamine substituted, EC 2.7.8.-
   Anteisoheptadecanoyllipoteichoic acid (n=24), linked, unsubstituted + 24 UDP-N-acetyl-alpha-D-glucosamine(2-) ⇌ Anteisoheptadecanoyllipoteichoic acid (n=24), linked, N-acetyl-D-glucosamine + 24 H+ + 24 UDP  (cytosol)
   Genes: SEEN978_RS43730

18. isotetradecanoyl-lipoteichoic acid synthesis (n=24), linked, N-acetylglucosamine substituted, EC 2.7.8.-
   Isotetradecanoyllipoteichoic acid (n=24), linked, unsubstituted + 24 UDP-N-acetyl-alpha-D-glucosamine(2-) ⇌ 24 H+ + Isotetradecanoyllipoteichoic acid (n=24), linked, N-acetyl-D-glucosamine + 24 UDP  (cytosol)
   Genes: SEEN978_RS43730

19. isopentadecanoyl-lipoteichoic acid synthesis (n=24), linked, N-acetylglucosamine substituted, EC 2.7.8.-
   Isopentadecanoyllipoteichoic acid (n=24), linked, unsubstituted + 24 UDP-N-acetyl-alpha-D-glucosamine(2-) ⇌ 24 H+ + Isopentadecanoyllipoteichoic acid (n=24), linked, N-acetyl-D-glucosamine + 24 UDP  (cytosol)
   Genes: SEEN978_RS43730

20. isohexadecanoyl-lipoteichoic acid synthesis (n=24), linked, N-acetylglucosamine substituted, EC 2.7.8.-
   Isohexadecanoyllipoteichoic acid (n=24), linked, unsubstituted + 24 UDP-N-acetyl-alpha-D-glucosamine(2-) ⇌ 24 H+ + Isohexadecanoyllipoteichoic acid (n=24), linked, N-acetyl-D-glucosamine + 24 UDP  (cytosol)
   Genes: SEEN978_RS43730

21. isoheptadecanoyl-lipoteichoic acid synthesis (n=24), linked, N-acetylglucosamine substituted, EC 2.7.8.-
   Isoheptadecanoyllipoteichoic acid (n=24), linked, unsubstituted + 24 UDP-N-acetyl-alpha-D-glucosamine(2-) ⇌ 24 H+ + Isoheptadecanoyllipoteichoic acid (n=24), linked, N-acetyl-D-glucosamine + 24 UDP  (cytosol)
   Genes: SEEN978_RS43730

22. UDP-N-acetylenolpyruvoylglucosamine reductase, EC 1.1.1.158
   H+ + NADPH + UDP-N-acetyl-3-O-(1-carboxyvinyl)-D-glucosamine → NADP+ + UDP-N-acetylmuramate  (cytosol)
   Genes: WP_000149788.1 or SEEN978_RS33945

23. UDP-N-acetylmuramoyl-L-alanine synthetase, EC 6.3.2.8
   L-alanine + ATP + UDP-N-acetylmuramate → ADP + H+ + phosphate + UDP-N-acetylmuramoyl-L-alanine  (cytosol)
   Genes: SEEN978_RS32540 or (WP_000167217.1 or WP_000919233.1)

24. UDP-N-acetylmuramoyl-L-alanyl-D-glutamate synthetase, EC 6.3.2.9
   ATP + D-Glutamate + UDP-N-acetylmuramoyl-L-alanine → ADP + H+ + phosphate + UDP-N-acetylmuramoyl-L-alanyl-D-glutamate  (cytosol)
   Genes: SEEN978_RS32555

25. UDP-N-acetylmuramoyl-L-alanyl-D-glutamate:L-lysine ligase
   ATP + L-lysine + UDP-N-acetylmuramoyl-L-alanyl-D-glutamate ⇌ ADP + H+ + phosphate + UDP-N-acetylmuramoyl-L-alanyl-alpha-D-glutamyl-L-lysine  (cytosol)
   Genes: WP_012512869.1 or SEEN978_RS26160

26. UDP-N-acetylmuramoyl-L-alanyl-D-glutamyl-meso-2,6-diaminopimelate synthetase, EC 6.3.2.13
   meso-2,6-Diaminoheptanedioate + ATP + UDP-N-acetylmuramoyl-L-alanyl-D-glutamate → ADP + H+ + phosphate + UDP-N-acetylmuramoyl-L-alanyl-D-gamma-glutamyl-meso-2,6-diaminopimelate  (cytosol)
   Genes: SEEN978_RS32570

27. UDP-N-acetylmuramoyl-L-alanyl-D-glutamyl-meso-2,6-diaminopimeloyl-D-alanyl-D-alanine synthetase, EC 6.3.2.15
   D-Alanyl-D-alanine + ATP + UDP-N-acetylmuramoyl-L-alanyl-D-gamma-glutamyl-meso-2,6-diaminopimelate → ADP + H+ + phosphate + UDP-N-acetylmuramoyl-L-alanyl-D-glutamyl-meso-2,6-diaminopimeloyl-D-alanyl-D-alanine  (cytosol)

28. phospho-N-acetylmuramoyl-pentapeptide-transferase (meso-2,6-diaminopimelate), EC 2.7.8.13
   Undecaprenyl phosphate + UDP-N-acetylmuramoyl-L-alanyl-D-glutamyl-meso-2,6-diaminopimeloyl-D-alanyl-D-alanine → Undecaprenyl-diphospho-N-acetylmuramoyl-L-alanyl-D-glutamyl-meso-2,6-diaminopimeloyl-D-alanyl-D-alanine + UMP  (cytosol)
   Genes: SEEN978_RS32560 or WP_000964138.1

29. UDP-N-acetylglucosamine-N-acetylmuramyl-(pentapeptide)pyrophosphoryl-undecaprenol N-acetylglucosamine transferase, EC 2.4.1.227
   UDP-N-acetyl-alpha-D-glucosamine(2-) + Undecaprenyl-diphospho-N-acetylmuramoyl-L-alanyl-D-glutamyl-meso-2,6-diaminopimeloyl-D-alanyl-D-alanine → H+ + Undecaprenyl-diphospho-N-acetylmuramoyl-(N-acetylglucosamine)-L-ala-D-glu-meso-2,6-diaminopimeloyl-D-ala-D-ala + UDP  (cytosol)
   Genes: WP_000016610.1 or SEEN978_RS32545

30. glutamine synthetase (uaagmda), EC 6.3.1.2
   ATP + Ammonium + Undecaprenyl-diphospho-N-acetylmuramoyl-(N-acetylglucosamine)-L-ala-D-glu-meso-2,6-diaminopimeloyl-D-ala-D-ala → ADP + H+ + phosphate + Undecaprenyl-diphospho-N-acetylmuramoyl-(N-acetylglucosamine)-L-alanyl-D-glutaminyl-meso-2,6-diaminopimeloyl-D-alanyl-D-alanine  (cytosol)
   Genes: SEEN978_RS32865

31. Peptidoglycan subunit synthesis
   Peptidoglycan polymer (n-1 subunits) + H+ + Undecaprenyl-diphospho-N-acetylmuramoyl-(N-acetylglucosamine)-L-ala-D-glu-meso-2,6-diaminopimeloyl-D-ala-D-ala → Peptidoglycan polymer (n subunits) + CO2 + Undecaprenyl diphosphate  (cytosol)
   Genes: SEEN978_RS45765 or SEEN978_RS32225

32. undecaprenyl-diphosphatase, EC 3.6.1.27
   H2O + Undecaprenyl diphosphate → H+ + phosphate + Undecaprenyl phosphate  (cytosol)
   Genes: WP_001531378.1 or SEEN978_RS25400 or WP_001281933.1

33. UDP-N-acetylglucosamine:undecaprenylphosphate N-acetylglucosamine -1-phosphate transferase, EC 2.7.8.33
   UDP-N-acetyl-alpha-D-glucosamine(2-) + Undecaprenyl phosphate → UMP + Undecaprenyl diphospho N-acetyl-glucosamine  (cytosol)
   Genes: SEEN978_RS43730

34. phospho-N-acetylmuramoyl-pentapeptide-transferase (gamma-glutamate), EC 2.7.8.13
   UDP-N-acetylmuramoyl-L-alanyl-gamma-D-glutamyl-L-lysyl-D-alanyl-D-alanine + Undecaprenyl phosphate → Undecaprenyl-diphospho-N-acetylmuramoyl-L-alanyl-gamma-D-glutamyl-L-lysyl-D-alanyl-D-alanine + UMP  (cytosol)
   Genes: WP_000964138.1 or SEEN978_RS32560

35. UDP-N-acetylglucosamine-N-acetylmuramyl-(pentapeptide)pyrophosphoryl-undecaprenol N-acetylglucosamine transferase, EC 2.4.1.227
   Undecaprenyl-diphospho-N-acetylmuramoyl-L-alanyl-gamma-D-glutamyl-L-lysyl-D-alanyl-D-alanine + UDP-N-acetyl-alpha-D-glucosamine(2-) → H+ + Undecaprenyl-diphospho-N-acetylmuramoyl-(N-acetylglucosamine)-L-alanyl-gamma-D-glutamyl-L-lysyl-D-alanyl-D-alanine + UDP  (cytosol)
   Genes: WP_000016610.1 or SEEN978_RS32545

36. glutamine synthetase (uaaGgla), EC 6.3.1.2
   ATP + Ammonium + Undecaprenyl-diphospho-N-acetylmuramoyl-(N-acetylglucosamine)-L-alanyl-gamma-D-glutamyl-L-lysyl-D-alanyl-D-alanine → ADP + H+ + phosphate + Undecaprenyl-diphospho-N-acetylmuramoyl-(N-acetylglucosamine)-L-alanyl-D-isoglutaminyl-L-lysyl-D-alanyl-D-alanine  (cytosol)
   Genes: SEEN978_RS32865

37. Undecaprenyl diphosphate synthase, EC 2.5.1.31
   Farnesyl diphosphate + 8 Isopentenyl diphosphate → 8 Diphosphate + Undecaprenyl diphosphate  (cytosol)
   Genes: SEEN978_RS32070

38. URFGTT, EC 2.1.1.-
   2-Octaprenyl-6-methoxy-1,4-benzoquinone + S-Adenosyl-L-methionine → 2-Octaprenyl-3-methyl-6-methoxy-1,4-benzoquinone + S-Adenosyl-L-homocysteine + H+  (cytosol)
   Genes: 858310.3.4060_13.peg